Path2Models BMID000000142378: Novobiocin biosynthesis
Organism: Sulfurospirillum barnesii (strain ATCC 700032 / DSM 10660 / SES-3)
2 reactions and 3 genes.
The model assigns no subsystems; reactions are grouped by the KEGG pathway of their KEGG reaction, so a group may be only a fragment of its pathway. Arrows are two-way because the pipeline did not curate directions.

reaction | equation | compartment | EC | gene rule | PMID
MNXR32524_i: L-tyrosine:2-oxoglutarate aminotransferase | 2-oxoglutarate + L-tyrosine zwitterion ⇌ 3-(4-hydroxyphenyl)pyruvate + L-glutamate | intracellular | 2.6.1.1, 2.6.1.5, 2.6.1.57, 2.6.1.9 | Sulba_1313 or Sulba_0235 | -
MNXR4402_i: Prephenate:NAD+ oxidoreductase(decarboxylating) | prephenate + NAD(+) ⇌ NADH(2-) + CO(2) + 3-(4-hydroxyphenyl)pyruvate | intracellular | 1.3.1.12, 1.3.1.43, 1.3.1.52 | Sulba_0248 | -